Biosynthesis of cofactors - Aeropyrum camini
KEGG pathway acj01240
Organism: Aeropyrum camini (Prokaryotes > Archaea > Thermoproteota > Aeropyrum)
Projected from a reference pathway through KEGG orthologs, so not all of it need apply to this organism.
Only part of this genome's gene assignments is listed here.
Class: Pathway map

[Pyrimidine ribonucleotide biosynthesis, UMP => UDP/UTP,CDP/CTP (module M00052, complete in this genome)]
(1) UMP <=> UDP. ATP + UMP <=> ADP + UDP (R00158, EC 2.7.4.22). Catalysed by uridylate kinase: pyrH (ACAM_0290).
(2) UDP <=> UTP. ATP + UDP <=> ADP + UTP (R00156, EC 2.7.4.6). Catalysed by nucleoside-diphosphate kinase: ndk (ACAM_1491).
(3) UTP => CTP. ATP + UTP + Ammonia <=> ADP + Orthophosphate + CTP (R00571, EC 6.3.4.2). Catalysed by CTP synthase: pyrG (ACAM_1006). Alternatively: ATP + UTP + L-Glutamine + H2O <=> ADP + Orthophosphate + CTP + L-Glutamate (R00573, EC 6.3.4.2). Catalysed by CTP synthase: pyrG.
(4) CTP <=> CDP. ATP + CDP <=> ADP + CTP (R00570, EC 2.7.4.6). Catalysed by nucleoside-diphosphate kinase: ndk.

[Molybdenum cofactor biosynthesis, GTP => molybdenum cofactor (module M00880, complete in this genome)]
(1) GTP => (8S)-3',8-Cyclo-7,8-dihydroguanosine 5'-triphosphate. GTP + S-Adenosyl-L-methionine + Reduced acceptor <=> (8S)-3',8-Cyclo-7,8-dihydroguanosine 5'-triphosphate + 5'-Deoxyadenosine + L-Methionine + Acceptor (R09394, EC 4.1.99.22). Catalysed by GTP 3',8-cyclase: moaA (ACAM_0372).
(2) (8S)-3',8-Cyclo-7,8-dihydroguanosine 5'-triphosphate => Precursor Z. (8S)-3',8-Cyclo-7,8-dihydroguanosine 5'-triphosphate + H2O <=> Precursor Z + Diphosphate (R11372, EC 4.6.1.17). Catalysed by cyclic pyranopterin monophosphate synthase: moaC (ACAM_0853).
(3) Precursor Z => Molybdopterin. Precursor Z + 2 Thiocarboxy-[sulfur-carrier protein] <=> Molybdopterin + 2 Sulfur-carrier protein (R09395, EC 2.8.1.12). Catalysed by MoaE-MoaD fusion protein: ACAM_0463.
(4) Molybdopterin => Adenylated molybdopterin. ATP + Molybdopterin <=> Diphosphate + Adenylated molybdopterin (R09726, EC 2.7.7.75). Catalysed by molybdopterin adenylyltransferase: mogA (ACAM_0058).
(5) Adenylated molybdopterin => Molybdoenzyme molybdenum cofactor. Adenylated molybdopterin + Molybdate <=> Molybdoenzyme molybdenum cofactor + AMP + H2O (R09735, EC 2.10.1.1). Catalysed by molybdopterin molybdotransferase: moeA (ACAM_0137), moeA (ACAM_0329).

[Siroheme biosynthesis, glutamyl-tRNA => siroheme (module M00846, partly present)]
(1) L-Glutamyl-tRNA(Glu) => (S)-4-Amino-5-oxopentanoate. L-Glutamyl-tRNA(Glu) + NADPH + H+ <=> (S)-4-Amino-5-oxopentanoate + tRNA(Glu) + NADP+ (R04109, EC 1.2.1.70). Catalysed by glutamyl-tRNA reductase: hemA (ACAM_1439).
(2) (S)-4-Amino-5-oxopentanoate => 5-Aminolevulinate. 5-Aminolevulinate <=> (S)-4-Amino-5-oxopentanoate (R02272, EC 5.4.3.8). Catalysed by glutamate-1-semialdehyde 2,1-aminomutase: hemL (ACAM_1334), hemL (ACAM_1441).
(3) 5-Aminolevulinate => Porphobilinogen. 2 5-Aminolevulinate <=> Porphobilinogen + 2 H2O (R00036, EC 4.2.1.24). Catalysed by porphobilinogen synthase: hemB (ACAM_1442).
(4) Porphobilinogen => Hydroxymethylbilane. 4 Porphobilinogen + H2O <=> Hydroxymethylbilane + 4 Ammonia (R00084, EC 2.5.1.61). Catalysed by hydroxymethylbilane synthase: hemC (ACAM_1440).
(5) Hydroxymethylbilane => Uroporphyrinogen III. Hydroxymethylbilane <=> Uroporphyrinogen III + H2O (R03165, EC 4.2.1.75). Catalysed by uroporphyrinogen-III synthase: hemD (ACAM_0938).
(6) Uroporphyrinogen III => Precorrin 2. 2 S-Adenosyl-L-methionine + Uroporphyrinogen III <=> 2 S-Adenosyl-L-homocysteine + Precorrin 2 (R03194, EC 2.1.1.107). Catalysed by uroporphyrin-III C-methyltransferase: cobA (ACAM_0180).
(7) Precorrin 2 => Sirohydrochlorin. Precorrin 2 + NAD+ <=> Sirohydrochlorin + NADH + H+ (R03947, EC 1.3.1.76). Catalysed by precorrin-2 dehydrogenase: sirC (ACAM_0937).
(8) Sirohydrochlorin => Siroheme. Reaction R02864.

[Coenzyme A biosynthesis, archaea, 2-oxoisovalerate => 4-phosphopantoate => CoA (module M00914, partly present)]
(1) 3-Methyl-2-oxobutanoic acid => 2-Dehydropantoate. 5,10-Methylenetetrahydrofolate + 3-Methyl-2-oxobutanoic acid + H2O <=> Tetrahydrofolate + 2-Dehydropantoate (R01226, EC 2.1.2.11). Catalysed by 3-methyl-2-oxobutanoate hydroxymethyltransferase: panB (ACAM_0501).
(2) 2-Dehydropantoate => (R)-Pantoate. (R)-Pantoate + NADP+ <=> 2-Dehydropantoate + NADPH + H+ (R02472, EC 1.1.1.169). Catalysed by 2-dehydropantoate 2-reductase: panE (ACAM_0502).
(3) (R)-Pantoate => (R)-4-Phosphopantoate. ATP + (R)-Pantoate <=> ADP + (R)-4-Phosphopantoate (R09378, EC 2.7.1.169). Catalysed by pantoate kinase: ACAM_1212.
(4) (R)-4-Phosphopantoate => D-4'-Phosphopantothenate. ATP + (R)-4-Phosphopantoate + beta-Alanine <=> AMP + Diphosphate + D-4'-Phosphopantothenate (R09379, EC 6.3.2.36). Catalysed by 4-phosphopantoate---beta-alanine ligase: ACAM_1211.
(5) D-4'-Phosphopantothenate => (R)-4'-Phosphopantothenoyl-L-cysteine. CTP + D-4'-Phosphopantothenate + L-Cysteine <=> CMP + Diphosphate + (R)-4'-Phosphopantothenoyl-L-cysteine (R04231, EC 6.3.2.5). Catalysed by phosphopantothenoylcysteine decarboxylase / phosphopantothenate---cysteine ligase: dfp (ACAM_1227).
(6) (R)-4'-Phosphopantothenoyl-L-cysteine => Pantetheine 4'-phosphate. (R)-4'-Phosphopantothenoyl-L-cysteine <=> Pantetheine 4'-phosphate + CO2 (R03269, EC 4.1.1.36). Catalysed by phosphopantothenoylcysteine decarboxylase / phosphopantothenate---cysteine ligase: dfp.
(7) Pantetheine 4'-phosphate => Dephospho-CoA. Reaction R03035.
(8) Dephospho-CoA => CoA. GTP + Dephospho-CoA <=> GDP + CoA (R12608, EC 2.7.1.237). Catalysed by GTP-dependent dephospho-CoA kinase: ACAM_0194.

[De novo pyrimidine biosynthesis, glutamine (+ PRPP) => UMP (module M00051, partly present)]
(1) L-Glutamine => Carbamoyl phosphate. Reaction R00575.
(2) Carbamoyl phosphate => N-Carbamoyl-L-aspartate. Carbamoyl phosphate + L-Aspartate <=> Orthophosphate + N-Carbamoyl-L-aspartate (R01397, EC 2.1.3.2). Catalysed by aspartate carbamoyltransferase catalytic subunit: pyrB (ACAM_1043); aspartate carbamoyltransferase regulatory subunit: pyrI (ACAM_1042).
(3) N-Carbamoyl-L-aspartate => (S)-Dihydroorotate. (S)-Dihydroorotate + H2O <=> N-Carbamoyl-L-aspartate (R01993, EC 3.5.2.3). Catalysed by dihydroorotase: pyrC (ACAM_0200).
(4) (S)-Dihydroorotate => Orotate. (S)-Dihydroorotate + NAD+ <=> Orotate + H+ + NADH (R01869, EC 1.3.1.14). Catalysed by dihydroorotate dehydrogenase (NAD+) catalytic subunit: pyrD (ACAM_0199).
(5) Orotate + 5-Phospho-alpha-D-ribose 1-diphosphate => Orotidine 5'-phosphate. Orotidine 5'-phosphate + Diphosphate <=> Orotate + 5-Phospho-alpha-D-ribose 1-diphosphate (R01870, EC 2.4.2.10). Catalysed by orotate phosphoribosyltransferase: pyrE (ACAM_1477).
(6) Orotidine 5'-phosphate => UMP. Orotidine 5'-phosphate <=> UMP + CO2 (R00965, EC 4.1.1.23). Catalysed by orotidine-5'-phosphate decarboxylase: pyrF (ACAM_1476).

[Riboflavin biosynthesis, fungi, GTP => riboflavin/FMN/FAD (module M00911, partly present)]
(1) GTP => 2,5-Diamino-6-(5-phospho-D-ribosylamino)pyrimidin-4(3H)-one. Reaction R00425.
(2) 2,5-Diamino-6-(5-phospho-D-ribosylamino)pyrimidin-4(3H)-one => 2,5-Diamino-6-(5-phospho-D-ribitylamino)pyrimidin-4(3H)-one. 2,5-Diamino-6-(5-phospho-D-ribosylamino)pyrimidin-4(3H)-one + NADH + H+ <=> 2,5-Diamino-6-(5-phospho-D-ribitylamino)pyrimidin-4(3H)-one + NAD+ (R09375, EC 1.1.1.302). Catalysed by 2,5-diamino-6-(ribosylamino)-4(3H)-pyrimidinone 5'-phosphate reductase: ACAM_0812. Alternatively: 2,5-Diamino-6-(5-phospho-D-ribosylamino)pyrimidin-4(3H)-one + NADPH + H+ <=> 2,5-Diamino-6-(5-phospho-D-ribitylamino)pyrimidin-4(3H)-one + NADP+ (R09376, EC 1.1.1.302). Catalysed by 2,5-diamino-6-(ribosylamino)-4(3H)-pyrimidinone 5'-phosphate reductase: ACAM_0812.
(3) 2,5-Diamino-6-(5-phospho-D-ribitylamino)pyrimidin-4(3H)-one => 5-Amino-6-(5'-phospho-D-ribitylamino)uracil. Reaction R09377.
(4) 5-Amino-6-(5'-phospho-D-ribitylamino)uracil => 5-Amino-6-(1-D-ribitylamino)uracil. Reaction R07280.
(5) New starting compound: D-Ribulose 5-phosphate => L-3,4-Dihydroxybutan-2-one 4-phosphate. D-Ribulose 5-phosphate <=> L-3,4-Dihydroxybutan-2-one 4-phosphate + Formate (R07281, EC 4.1.99.12). Catalysed by 3,4-dihydroxy 2-butanone 4-phosphate synthase: ribB (ACAM_0651).
(6) 5-Amino-6-(1-D-ribitylamino)uracil + L-3,4-Dihydroxybutan-2-one 4-phosphate => 6,7-Dimethyl-8-(D-ribityl)lumazine. 5-Amino-6-(1-D-ribitylamino)uracil + L-3,4-Dihydroxybutan-2-one 4-phosphate <=> 6,7-Dimethyl-8-(D-ribityl)lumazine + 2 H2O + Orthophosphate (R04457, EC 2.5.1.78). Catalysed by 6,7-dimethyl-8-ribityllumazine synthase: ribH (ACAM_0864).
(7) 6,7-Dimethyl-8-(D-ribityl)lumazine => Riboflavin. 2 6,7-Dimethyl-8-(D-ribityl)lumazine <=> Riboflavin + 5-Amino-6-(1-D-ribitylamino)uracil (R00066, EC 2.5.1.9). Catalysed by riboflavin synthase: ribC (ACAM_0652).
(8) Riboflavin => FMN. Reaction R00549.
(9) FMN => FAD. Reaction R00161.

[Thiamine biosynthesis, archaea, AIR (+ NAD+) => TMP/TPP (module M00896, partly present)]
(1) Glycine + NAD+ => ADP-5-ethyl-4-methylthiazole-2-carboxylate. NAD+ + Glycine + Hydrogen sulfide <=> Nicotinamide + ADP-5-ethyl-4-methylthiazole-2-carboxylate + 3 H2O (R12026, EC 2.4.2.59). Catalysed by sulfide-dependent adenosine diphosphate thiazole synthase: ACAM_1344.
(2) ADP-5-ethyl-4-methylthiazole-2-carboxylate => 2-(2-Carboxy-4-methylthiazol-5-yl)ethyl phosphate. Reaction R10711.
(3) New starting compound: Aminoimidazole ribotide => 4-Amino-2-methyl-5-(phosphooxymethyl)pyrimidine. Reaction R03472.
(4) 4-Amino-2-methyl-5-(phosphooxymethyl)pyrimidine => 4-Amino-5-hydroxymethyl-2-methylpyrimidine diphosphate. ATP + 4-Amino-2-methyl-5-(phosphooxymethyl)pyrimidine <=> ADP + 4-Amino-5-hydroxymethyl-2-methylpyrimidine diphosphate (R04509, EC 2.7.4.7). Catalysed by hydroxymethylpyrimidine kinase / phosphomethylpyrimidine kinase / thiamine-phosphate diphosphorylase: thiDN (ACAM_1502).
(5) 4-Amino-5-hydroxymethyl-2-methylpyrimidine diphosphate + 2-(2-Carboxy-4-methylthiazol-5-yl)ethyl phosphate => Thiamin monophosphate. 4-Amino-5-hydroxymethyl-2-methylpyrimidine diphosphate + 2-(2-Carboxy-4-methylthiazol-5-yl)ethyl phosphate <=> Thiamin monophosphate + Diphosphate + CO2 (R10712, EC 2.5.1.3). Catalysed by hydroxymethylpyrimidine kinase / phosphomethylpyrimidine kinase / thiamine-phosphate diphosphorylase: thiDN.
(6) Thiamin monophosphate => Thiamin diphosphate. ATP + Thiamin monophosphate <=> ADP + Thiamin diphosphate (R00617, EC 2.7.4.16). Catalysed by thiamine-monophosphate kinase: thiL (ACAM_0179).

[Menaquinone biosynthesis, modified futalosine pathway (module M00931, partly present)]
(1) Chorismate => 3-[(1-Carboxyvinyl)oxy]benzoate. Reaction R10666.
(2) 3-[(1-Carboxyvinyl)oxy]benzoate => 6-Amino-6-deoxyfutalosine. S-Adenosyl-L-methionine + 3-[(1-Carboxyvinyl)oxy]benzoate + H2O <=> 6-Amino-6-deoxyfutalosine + L-Methionine + HCO3- (R10667, EC 2.5.1.120). Catalysed by aminodeoxyfutalosine synthase: ACAM_0191.
(3) 6-Amino-6-deoxyfutalosine => Dehypoxanthine futalosine. Reaction R10668.
(4) Dehypoxanthine futalosine => Cyclic dehypoxanthine futalosine. Dehypoxanthine futalosine + S-Adenosyl-L-methionine <=> Cyclic dehypoxanthine futalosine + 5'-Deoxyadenosine + L-Methionine (R08588, EC 1.21.98.1). Catalysed by cyclic dehypoxanthinyl futalosine synthase: ACAM_0190.
(5) Cyclic dehypoxanthine futalosine => 1,4-Dihydroxy-6-naphthoate. Cyclic dehypoxanthine futalosine <=> 1,4-Dihydroxy-6-naphthoate + Glycerone (R08589, EC 4.1.99.29). Catalysed by 5,8-dihydroxy-2-naphthoate synthase: ACAM_0189.

[Adenine ribonucleotide biosynthesis, IMP => ADP,ATP (module M00049, partly present)]
(1) IMP => N6-(1,2-Dicarboxyethyl)-AMP. Reaction R01135.
(2) N6-(1,2-Dicarboxyethyl)-AMP => AMP. Reaction R01083.
(3) AMP => ADP. ATP + AMP <=> 2 ADP (R00127, EC 2.7.4.3). Catalysed by adenylate kinase: adkA (ACAM_0648); adenylate kinase: ACAM_1312.
(4) ADP => ATP. ATP + NDP <=> ADP + Nucleoside triphosphate (R00331, EC 2.7.4.6). Catalysed by nucleoside-diphosphate kinase: ndk.

[Heme biosynthesis, archaea, siroheme => heme (module M00847, partly present)]
(1) Siroheme => 12,18-Didecarboxysiroheme. Reaction R12000.
(2) 12,18-Didecarboxysiroheme <=> Fe-coproporphyrin III (R12001). Catalysed by Fe-coproporphyrin III synthase: ACAM_1036.
(3) Fe-coproporphyrin III => Heme. Fe-coproporphyrin III + 2 S-Adenosyl-L-methionine <=> Heme + 2 CO2 + 2 5'-Deoxyadenosine + 2 L-Methionine (R12002, EC 1.3.98.6). Catalysed by AdoMet-dependent heme synthase: ACAM_1037.

[Lipoic acid biosynthesis, plants and bacteria, octanoyl-ACP => dihydrolipoyl-E2/H (module M00881, partly present)]
(1) Octanoyl-[acp] => [Lipoyl-carrier protein E2]-N6-octanoyl-L-lysine. Reaction R12427.
(2) [Lipoyl-carrier protein E2]-N6-octanoyl-L-lysine => Enzyme N6-(dihydrolipoyl)lysine. [Lipoyl-carrier protein E2]-N6-octanoyl-L-lysine + [Fe-S] cluster scaffold protein carrying a [4Fe-4S]2+ cluster + 2 S-Adenosyl-L-methionine + 2 Reduced [2Fe-2S] ferredoxin + 8 H+ <=> Enzyme N6-(dihydrolipoyl)lysine + [Fe-S] cluster scaffold protein + 2 Hydrogen sulfide + 4 Fe2+ + 2 L-Methionine + 2 5'-Deoxyadenosine + 2 Oxidized [2Fe-2S] ferredoxin (R12423, EC 2.8.1.8). Catalysed by lipoyl synthase: lipA (ACAM_1474).
(3) From the substrate of step 1: Octanoyl-[acp] => [Glycine cleavage system H]-N6-octanoyl-L-lysine. Reaction R12428.
(4) [Glycine cleavage system H]-N6-octanoyl-L-lysine => Dihydrolipoylprotein. [Glycine cleavage system H]-N6-octanoyl-L-lysine + [Fe-S] cluster scaffold protein carrying a [4Fe-4S]2+ cluster + 2 S-Adenosyl-L-methionine + 2 Reduced [2Fe-2S] ferredoxin + 8 H+ <=> Dihydrolipoylprotein + [Fe-S] cluster scaffold protein + 2 Hydrogen sulfide + 4 Fe2+ + 2 L-Methionine + 2 5'-Deoxyadenosine + 2 Oxidized [2Fe-2S] ferredoxin (R12424, EC 2.8.1.8). Catalysed by lipoyl synthase: lipA.

[Further reactions]
- (1R,6R)-6-Hydroxy-2-succinylcyclohexa-2,4-diene-1-carboxylate => 2-Succinylbenzoate. 2-Succinylbenzoate + H2O <=> (1R,6R)-6-Hydroxy-2-succinylcyclohexa-2,4-diene-1-carboxylate (R04031, EC 4.2.1.113). Catalysed by o-succinylbenzoate synthase: menC (ACAM_0524).
- L-Glutamate => L-Glutamyl-tRNA(Glu). tRNA(Glu) + L-Glutamate + ATP <=> L-Glutamyl-tRNA(Glu) + Diphosphate + AMP (R05578, EC 6.1.1.17). Catalysed by glutamyl-tRNA synthetase: gltX (ACAM_1454).
- 3-Ketoglutaryl-[acp] methyl ester => 3-Hydroxyglutaryl-[acp] methyl ester. 3-Ketoglutaryl-[acp] methyl ester + NADPH + H+ <=> 3-Hydroxyglutaryl-[acp] methyl ester + NADP+ (R10116, EC 1.1.1.100). Catalysed by 3-oxoacyl-[acyl-carrier protein] reductase: fabG (ACAM_1578).
- 3-Ketopimeloyl-[acp] methyl ester => 3-Hydroxypimeloyl-[acp] methyl ester. 3-Ketopimeloyl-[acp] methyl ester + NADPH + H+ <=> 3-Hydroxypimeloyl-[acp] methyl ester + NADP+ (R10120, EC 1.1.1.100). Catalysed by 3-oxoacyl-[acyl-carrier protein] reductase: fabG.
- Adenylyl-[sulfur-carrier protein] => Thiocarboxy-[sulfur-carrier protein]. [Enzyme]-S-sulfanylcysteine + Adenylyl-[sulfur-carrier protein] + Reduced acceptor <=> AMP + Thiocarboxy-[sulfur-carrier protein] + [Enzyme]-cysteine + Acceptor (R07461, EC 2.8.1.4). Catalysed by tRNA uracil 4-sulfurtransferase: thiI (ACAM_0340).
- 4-Hydroxybenzoate + all-trans-Polyprenyl diphosphate => 4-Hydroxy-3-polyprenylbenzoate. all-trans-Polyprenyl diphosphate + 4-Hydroxybenzoate <=> 4-Hydroxy-3-polyprenylbenzoate + Diphosphate (R05000, EC 2.5.1.39). Catalysed by 4-hydroxybenzoate polyprenyltransferase: ubiA (ACAM_0985).
- 4-Hydroxy-3-polyprenylbenzoate => 2-Polyprenylphenol. 2-Polyprenylphenol + CO2 <=> 4-Hydroxy-3-polyprenylbenzoate (R04985, EC 4.1.1.98). Catalysed by 4-hydroxy-3-polyprenylbenzoate decarboxylase: ubiD (ACAM_0986); flavin prenyltransferase: ACAM_1033.
- Cob(II)yrinate a,c diamide => Adenosyl cobyrinate a,c diamide. 2 ATP + 2 Cob(II)yrinate a,c diamide + [Reduced NADPH---hemoprotein reductase] <=> 2 Triphosphate + 2 Adenosyl cobyrinate a,c diamide + [Oxidized NADPH---hemoprotein reductase] (R12184, EC 2.5.1.17). Catalysed by cob(I)alamin adenosyltransferase: ACAM_0130.
- Deamino-NAD+ => NAD+. ATP + Deamino-NAD+ + Ammonia <=> AMP + Diphosphate + NAD+ (R00189, EC 6.3.1.5). Catalysed by NAD+ synthase: nadE (ACAM_1226).
- D-Mannose 1-phosphate => GDP-mannose. GTP + D-Mannose 1-phosphate <=> Diphosphate + GDP-mannose (R00885, EC 2.7.7.13). Catalysed by mannose-1-phosphate guanylyltransferase: ACAM_0193.
- L-Tyrosine => Tyramine. L-Tyrosine <=> Tyramine + CO2 (R00736, EC 4.1.1.25). Catalysed by tyrosine decarboxylase / aspartate 1-decarboxylase: ACAM_0297.
- L-Aspartate => beta-Alanine. L-Aspartate <=> beta-Alanine + CO2 (R00489, EC 4.1.1.11). Catalysed by tyrosine decarboxylase / aspartate 1-decarboxylase: ACAM_0297.
- Tetrahydrofolate => 5,10-Methylenetetrahydrofolate. 5,10-Methylenetetrahydrofolate + Glycine + H2O <=> Tetrahydrofolate + L-Serine (R00945, EC 2.1.2.1). Catalysed by glycine hydroxymethyltransferase: glyA (ACAM_1229).
- D-Ribose 5-phosphate + D-Glyceraldehyde 3-phosphate + L-Glutamine => Pyridoxal phosphate. D-Ribose 5-phosphate + D-Glyceraldehyde 3-phosphate + L-Glutamine <=> Pyridoxal phosphate + L-Glutamate + 3 H2O + Orthophosphate (R10089, EC 4.3.3.6). Catalysed by pyridoxal 5'-phosphate synthase pdxS subunit: pdxS (ACAM_0188); pyridoxal 5'-phosphate synthase pdxT subunit: pdxT (ACAM_0187).
- Heme => Heme O. Heme + H2O + trans,trans-Farnesyl diphosphate <=> Heme O + Diphosphate (R07411, EC 2.5.1.141). Catalysed by heme o synthase: ctaB (ACAM_1181).
- Heme O => Heme A. Heme O + H2O + 2 Acceptor <=> Heme A + 2 Reduced acceptor (R07412, EC 1.17.99.9). Catalysed by heme a synthase: ACAM_1060.
- 4-Methyl-5-(2-phosphooxyethyl)thiazole + 4-Amino-5-hydroxymethyl-2-methylpyrimidine diphosphate => Thiamin monophosphate. 4-Amino-5-hydroxymethyl-2-methylpyrimidine diphosphate + 4-Methyl-5-(2-phosphooxyethyl)thiazole <=> Diphosphate + Thiamin monophosphate (R03223, EC 2.5.1.3). Catalysed by hydroxymethylpyrimidine kinase / phosphomethylpyrimidine kinase / thiamine-phosphate diphosphorylase: thiDN.
- NAD+ => NADP+. ATP + NAD+ <=> ADP + NADP+ (R00104, EC 2.7.1.23). Catalysed by NAD+ kinase: ppnK (ACAM_0711).
- Thiamine => 5-(2-Hydroxyethyl)-4-methylthiazole + 4-Amino-5-hydroxymethyl-2-methylpyrimidine. Thiamine + H2O <=> 4-Amino-5-hydroxymethyl-2-methylpyrimidine + 5-(2-Hydroxyethyl)-4-methylthiazole + H+ (R02133, EC 3.5.99.2). Catalysed by thiaminase (transcriptional activator TenA): tenA (ACAM_0495).
- 4-Amino-5-hydroxymethyl-2-methylpyrimidine => 4-Amino-2-methyl-5-(phosphooxymethyl)pyrimidine. ATP + 4-Amino-5-hydroxymethyl-2-methylpyrimidine <=> ADP + 4-Amino-2-methyl-5-(phosphooxymethyl)pyrimidine (R03471, EC 2.7.1.49). Catalysed by hydroxymethylpyrimidine kinase / phosphomethylpyrimidine kinase / thiamine-phosphate diphosphorylase: thiDN.
- Enzyme N6-(dihydrolipoyl)lysine <=> Enzyme N6-(lipoyl)lysine. Enzyme N6-(dihydrolipoyl)lysine + NAD+ <=> Enzyme N6-(lipoyl)lysine + NADH + H+ (R07618, EC 1.8.1.4). Catalysed by dihydrolipoyl dehydrogenase: pdhD (ACAM_1046).
- L-Methionine => S-Adenosyl-L-methionine. Orthophosphate + Diphosphate + S-Adenosyl-L-methionine <=> ATP + L-Methionine + H2O (R00177, EC 2.5.1.6). Catalysed by S-adenosylmethionine synthetase: mat (ACAM_1002).
- Nicotinate => Nicotinate D-ribonucleotide. Nicotinate D-ribonucleotide + Diphosphate + ADP + Orthophosphate <=> Nicotinate + 5-Phospho-alpha-D-ribose 1-diphosphate + ATP + H2O + H+ (R01724, EC 6.3.4.21). Catalysed by nicotinate phosphoribosyltransferase: ACAM_0809.
- Cob(I)alamin => Cobamide coenzyme. ATP + Cob(I)alamin <=> Triphosphate + Cobamide coenzyme (R01492, EC 2.5.1.17). Catalysed by cob(I)alamin adenosyltransferase: ACAM_0130.
- Octanoic acid => [Lipoyl-carrier protein E2]-N6-octanoyl-L-lysine. ATP + Octanoic acid + Lipoyl-carrier protein E2 <=> [Lipoyl-carrier protein E2]-N6-octanoyl-L-lysine + AMP + Diphosphate (R12429, EC 6.3.1.20). Catalysed by lipoate---protein ligase: lipB (ACAM_1472), lipB (ACAM_1473).

[Modules complete in this genome]
- Pyrimidine ribonucleotide biosynthesis, UMP => UDP/UTP,CDP/CTP (M00052)
- Molybdenum cofactor biosynthesis, GTP => molybdenum cofactor (M00880)
- Pyridoxal phosphate biosynthesis, R5P + glyceraldehyde-3P + glutamine => pyridoxal-P (M00916)
